One subsystem of AGORA2 Escherichia coli EC1864, a genome-scale metabolic model of Escherichia coli EC1864, version 2.01: 20 reactions and 26 genes.

- L-aspartate + Water + O2 → Hydrogen peroxide + Ammonium + Oxaloacetate in the cytosol. L-aspartate oxidase (EC 1.4.3.16), encoded by ECEC1864_RS08790 or WP_001094279.1.
- L-aspartate + Fumarate → proton + Iminoaspartate + Succinate in the cytosol. L-aspartate oxidase (EC 1.4.3.16), no gene assigned.
- Dihydroxyacetone phosphate + Iminoaspartate → 2 Water + hydrogenphosphate + quinolinate(2-) in the cytosol. quinolinate synthase (EC 4.1.99.-), encoded by 1005549.3.976.peg.
- 2 proton + 5-Phospho-alpha-D-ribose 1-diphosphate + quinolinate(2-) → Carbon dioxide + Nicotinate D-ribonucleotide + Diphosphate in the cytosol. Nicotinate-Nucleotide Diphosphorylase (Carboxylating) (EC 2.4.2.19), encoded by 1005549.3.260.peg.
- ATP + proton + Nicotinate D-ribonucleotide → Deamino-NAD+ + Diphosphate in the cytosol. Nicotinate-Nucleotide Adenylyltransferase (EC 2.7.7.1, 2.7.7.18), encoded by 1005549.3.867.peg.
- ATP + Deamino-NAD+ + Ammonium → AMP + proton + Nicotinamide adenine dinucleotide + Diphosphate in the cytosol. NAD synthase (nh3) (EC 6.3.1.5, 6.3.5.1), encoded by 1005549.3.2373.peg.
- ATP + Deamino-NAD+ + L-glutamine + Water → AMP + L-glutamate + proton + Nicotinamide adenine dinucleotide + Diphosphate in the cytosol. NAD Synthase (Glutamine-Hydrolysing) (EC 6.3.5.1), encoded by WP_000970087.1.
- 5,6-Dimethylbenzimidazole + Nicotinate D-ribonucleotide → N1-(5-Phospho-alpha-D-ribosyl)-5,6-dimethylbenzimidazole + proton + Nicotinate in the cytosol. Nicotinate-nucleotide dimethylbenzimidazole phosphoribosyltransferase (EC 2.4.2.21), encoded by WP_001193830.1 or ECEC1864_RS12315.
- proton + Nicotinate + 5-Phospho-alpha-D-ribose 1-diphosphate → Nicotinate D-ribonucleotide + Diphosphate in the cytosol. NAPRTase (EC 2.4.2.11), encoded by WP_001301736.1 or ECEC1864_RS19380.
- Water + Nicotinate D-ribonucleotide → Nicotinate D-ribonucleoside + hydrogenphosphate in the cytosol. Nicotinate D-Ribonucleotide Phosphohydrolase (EC 3.1.3.-, 3.1.3.5), encoded by ECEC1864_RS21735.
- proton + Nicotinate + alpha-D-Ribose 1-phosphate ⇌ Nicotinate D-ribonucleoside + hydrogenphosphate in the cytosol. nucleotide phosphatase (EC 2.4.2.1), encoded by ECEC1864_RS24310 or WP_000224877.1.
- L-aspartate + O2 → Hydrogen peroxide + proton + Iminoaspartate in the cytosol. L-aspartate oxidase (EC 1.4.3.16), encoded by 1005549.3.3471.peg.
- ATP + Nicotinamide adenine dinucleotide → ADP + proton + Nicotinamide adenine dinucleotide phosphate in the cytosol. NAD Kinase (EC 2.7.1.23), encoded by ECEC1864_RS08625.
- dTTP + Nicotinamide adenine dinucleotide → dTDP + proton + Nicotinamide adenine dinucleotide phosphate in the cytosol. NAD kinase (dTTP) (EC 2.7.1.23), encoded by ECEC1864_RS08625.
- Water + Nicotinamide adenine dinucleotide phosphate → Nicotinamide adenine dinucleotide + hydrogenphosphate in the cytosol. NADP phosphatase (EC 3.1.3.-, 3.1.3.1, 3.1.3.2), encoded by WP_001302045.1.
- ATP + proton + NMN → Nicotinamide adenine dinucleotide + Diphosphate in the cytosol. nicotinamide-nucleotide adenylyltransferase (EC 2.7.7.1, 2.7.7.18), encoded by ECEC1864_RS24285 or ECEC1864_RS21020.
- ADP + proton + NMN → ATP + N-Ribosylnicotinamide in the cytosol. NMN phosphatase (EC 3.1.3.2), encoded by ECEC1864_RS24285 or ECEC1864_RS24115.
- hydrogenphosphate + N-Ribosylnicotinamide ⇌ proton + Nicotinamide + alpha-D-Ribose 1-phosphate in the cytosol. Purine-Nucleoside Phosphorylase (EC 2.4.2.-, 2.4.2.1), encoded by ECEC1864_RS24310 or WP_000224877.1.
- Water + Nicotinamide → Nicotinate + Ammonium in the cytosol. nicotinamidase (EC 3.5.1.19), encoded by ECEC1864_RS13685.
- Nicotinamide adenine dinucleotide + Nicotinamide adenine dinucleotide phosphate - reduced ⇌ Nicotinamide adenine dinucleotide - reduced + Nicotinamide adenine dinucleotide phosphate in the cytosol. NAD(P) transhydrogenase (B-specific) (EC 1.6.1.1), encoded by (WP_001120810.1 or ECEC1864_RS01855) or ECEC1864_RS14490 or (WP_000014036.1 or ECEC1864_RS14495).

Subsystem: NAD metabolism